Atrazine degradation in an organism or community that the file does not name
Subsystem of Prevotella ruminicola (mohammadrezazargar/cowmunity1.0), a genome-scale metabolic model of an organism or community that the file does not name. It holds 4 reactions and 2 genes.
The model file names no subsystems; reactions are grouped by the subsystem or pathway that their identifiers have in BiGG, VMH, KEGG or MetaCyc, so a group may be only a fragment of its pathway.

reaction | equation | compartment | EC | gene rule | PMID
rxn03849_c0: biuret amidohydrolase | H2O + Biuret <-> NH3 + Allophanate | cytosol_0 | 3.5.1.84 | fig|81582.3.peg.248 | -
rxn04779_c0: rxn04779 | H2O + H+ + Cyromazine <-> NH3 + N-Cyclopropylammeline | cytosol_0 | 3.5.4.- | fig|81582.3.peg.2483 | -
rxn04780_c0: rxn04780 | H2O + H+ + N-Cyclopropylammeline <-> NH3 + N-Cyclopropylammelide | cytosol_0 | 3.5.4.- | fig|81582.3.peg.2483 | -
rxn04781_c0: rxn04781 | H2O + H+ + N-Cyclopropylammelide <-> Cyanuric acid + Cyclopropylamine | cytosol_0 | 3.5.4.- | fig|81582.3.peg.2483 | -